One subsystem of Eubacterium hallii DSM 3353 (danielan49378-dotcom/spatial-dfba-microbiome), a genome-scale metabolic model of Anaerobutyricum hallii DSM 3353: 18 reactions and 25 genes.
The model file names no subsystems; reactions are grouped by the subsystem or pathway that their identifiers have in BiGG, VMH, KEGG or MetaCyc, so a group may be only a fragment of its pathway.

- Beta-D-glucose <=> D-glucose in the cytosol. Aldose 1-epimerase (glucose), reversible, encoded by 411469.3.peg.1606.
- ATP-energy + D-glucose => ADP + D-Glucose 6-phosphate + Proton in the cytosol. Hexokinase (D-Glucose:ATP) (EC 2.7.1.1, 2.7.1.2), encoded by 411469.3.peg.2427.
- D-Glucose 6-phosphate <=> D-Fructose 6-phosphate in the cytosol. Glucose-6-Phosphate Isomerase (EC 5.3.1.9), encoded by 411469.3.1584_27.peg.
- Beta-D-glucose-6-Phosphate <=> D-Fructose 6-phosphate in the cytosol. Beta-D-Glucose 6-phosphate ketol-isomerase (EC 5.3.1.9), encoded by 411469.3.peg.1584.
- ATP-energy + D-Fructose 6-phosphate => ADP + D-Fructose 1,6-bisphosphate + Proton in the cytosol. Phosphofructokinase (EC 2.7.1.11), encoded by 411469.3.2023_22.peg or 411469.3.781_22.peg.
- D-Fructose 1,6-bisphosphate <=> Dihydroxyacetone phosphate + Glyceraldehyde 3-phosphate in the cytosol. Fructose-Bisphosphate Aldolase (EC 4.1.2.13), encoded by 411469.3.1763_5.peg or 411469.3.1787_5.peg.
- Dihydroxyacetone phosphate <=> Glyceraldehyde 3-phosphate in the cytosol. Triose-Phosphate Isomerase (EC 5.3.1.1), encoded by 411469.3.2521_45.peg or 411469.3.502_45.peg.
- Glyceraldehyde 3-phosphate + Nicotinamide adenine dinucleotide + Hydrogenphosphate <=> 3-Phospho-D-glyceroyl phosphate + Proton + Nicotinamide adenine dinucleotide - reduced in the cytosol. Glyceraldehyde-3-Phosphate Dehydrogenase (EC 1.2.1.12, 1.2.1.59), encoded by 411469.3.2519_11.peg.
- 3-Phospho-D-glycerate + ATP-energy <=> 3-Phospho-D-glyceroyl phosphate + ADP in the cytosol. Phosphoglycerate Kinase (EC 2.7.2.3), encoded by 411469.3.2520_30.peg.
- 3-Phospho-D-glyceroyl phosphate + Water => 3-Phospho-D-glycerate + Proton + Hydrogenphosphate in the cytosol. Acylphosphatase (EC 3.6.1.7), encoded by 411469.3.peg.993.
- D-Glycerate 2-phosphate <=> 3-Phospho-D-glycerate in the cytosol. Phosphoglycerate Mutase (EC 5.4.2.1, 5.4.2.11, 5.4.2.12), encoded by 411469.3.1582_33.peg.
- D-Fructose 1,6-bisphosphate + Water => D-Fructose 6-phosphate + Hydrogenphosphate in the cytosol. Fructose-Bisphosphatase (EC 3.1.3.11), encoded by 411469.3.1575_9.peg.
- D-Glycerate 2-phosphate <=> Water + Phosphoenolpyruvate in the cytosol. Enolase (EC 4.2.1.11), encoded by 411469.3.1273_3.peg or 411469.3.2531_3.peg.
- ADP + Proton + Phosphoenolpyruvate => ATP-energy + Pyruvate in the cytosol. Pyruvate Kinase (EC 2.7.1.40), encoded by 411469.3.2566_36.peg or 411469.3.2712_36.peg.
- ATP-energy + Beta-D-glucose => ADP + Beta-D-glucose-6-Phosphate + Proton in the cytosol. ATPD-glucose 6-phosphotransferase, encoded by 411469.3.peg.2427.
- ATP-energy + D-Glucose 1-phosphate + Proton => ADP alpha-D-glucoside(2-) + Diphosphate in the cytosol. Glucose-1-phosphate adenylyltransferase (EC 2.7.7.27), encoded by 411469.3.peg.2204 and 411469.3.peg.2205.
- L-lactate + Nicotinamide adenine dinucleotide <=> Proton + Nicotinamide adenine dinucleotide - reduced + Pyruvate in the cytosol. L-Lactate Dehydrogenase (EC 1.1.1.27), encoded by (411469.3.peg.107 and 411469.3.peg.2590) or (411469.3.peg.1841 and 411469.3.peg.1979).
- Dihydrolipoamide + Nicotinamide adenine dinucleotide => Proton + Lipoamide + Nicotinamide adenine dinucleotide - reduced in the cytosol. Pyruvate dehydrogenase (dihydrolipoamide dehydrogenase), no gene assigned.

Subsystem: Glycolysis / Gluconeogenesis